One subsystem of manualGapfilling (sysbiolux/ISB705MetabolicNetworkModeling), a genome-scale metabolic model of Arabidopsis thaliana: 1 reaction.

Boundary reactions, unknownCompartment6, enters the system: hv_p.

Subsystem: photons